Valine, leucine, and isoleucine metabolism in Escherichia coli KTE184
Subsystem of AGORA2 Escherichia coli KTE184, a genome-scale metabolic model of Escherichia coli KTE184, version 2.01. It holds 32 reactions and 36 genes.

1. acyl-CoA dehydrogenase (Isobutiryl-CoA), EC 1.3.8.1
   2 isobutyryl-CoA(4-) + O2 -> 2 2-Methylprop-2-enoyl-CoA + 2 Water  (cytosol)
   Genes: A13E_RS15705

2. (2S)-alpha-Leucine 2,3-aminomutase
   L-leucine <-> (3R)-beta-Leucine  (cytosol)
   Genes: A13E_RS05340

3. dihydroxy-acid dehydratase (2,3-dihydroxy-3-methylbutanoate), EC 4.2.1.9
   (R)-2,3-Dihydroxy-3-methylbutanoate -> 3-methyl-2-oxobutanoate + Water  (cytosol)
   Genes: 1181730.3.680.peg

4. 3-methyl-2-oxobutanoate synthase, EC 2.3.3.13, 4.1.3.12
   3-Carboxy-3-hydroxy-4-methylpentanoate + Coenzyme A + proton <-> 3-methyl-2-oxobutanoate + Acetyl-CoA + Water  (cytosol)
   Genes: 1181730.3.1395.peg

5. Valine Transaminase, EC 2.6.1.42, 2.6.1.6
   2-Oxoglutarate + L-valine <-> 3-methyl-2-oxobutanoate + L-glutamate  (cytosol)
   Genes: 1181730.3.679_18.peg

6. Valine-pyruvate aminotransferase, reversible, EC 2.6.1.66
   Pyruvate + L-valine <-> 3-methyl-2-oxobutanoate + L-alanine  (cytosol)
   Genes: 1181730.3.464.peg

7. Isoleucine Transaminase, EC 2.6.1.42
   2-Oxoglutarate + L-isoleucine <-> 3-methyl-2-oxopentanoate + L-glutamate  (cytosol)
   Genes: 1181730.3.679_18.peg

8. 2-oxoisovalerate dehydrogenase (acylating; 3-methyl-2-oxopentanoate), EC 1.2.1.25
   3-methyl-2-oxopentanoate + Coenzyme A + Nicotinamide adenine dinucleotide -> 2-methylbutanoyl-CoA(4-) + Carbon dioxide + Nicotinamide adenine dinucleotide - reduced  (cytosol)

9. (S)-2-methylbutanoyl-CoA:oxygen 2,3-oxidoreductase, EC 1.3.8.1
   2 2-methylbutanoyl-CoA(4-) + O2 -> 2 2-methylcrotonoyl-CoA(4-) + 2 Water  (cytosol)
   Genes: A13E_RS15705

10. Leucine Transaminase, EC 2.6.1.42, 2.6.1.6, 2.6.1.67
   2-Oxoglutarate + L-leucine <-> 4-methyl-2-oxopentanoate + L-glutamate  (cytosol)
   Genes: 1181730.3.679_18.peg

11. 2-oxoisovalerate dehydrogenase (acylating; 4-methyl-2-oxopentaoate), EC 1.2.1.25
   4-methyl-2-oxopentanoate + Coenzyme A + Nicotinamide adenine dinucleotide <-> Carbon dioxide + Isovaleryl-CoA + Nicotinamide adenine dinucleotide - reduced  (cytosol)

12. 3 hydroxyisobutyrate dehydrogenase, EC 1.1.1.31
   3-hydroxy-2-methylpropanoate + Nicotinamide adenine dinucleotide -> 2-methyl-3-oxopropanoate + proton + Nicotinamide adenine dinucleotide - reduced  (cytosol)
   Genes: A13E_RS04985 or A13E_RS19580

13. (2R,3S)-3-methylmalate:NAD+ oxidoreductase
   D-erythro-3-Methylmalate + Nicotinamide adenine dinucleotide -> 2-Oxobutanoate + Carbon dioxide + Nicotinamide adenine dinucleotide - reduced  (cytosol)
   Genes: 1181730.3.1394.peg

14. (S)-2-Aceto-2-hydroxybutanoate pyruvate-lyase (carboxylating), EC 2.2.1.6
   2-Oxobutanoate + Hydroxy ethyl Thiamin diphosphate <-> (S)-2-Aceto-2-hydroxybutanoate + Thiamine diphosphate  (cytosol)
   Genes: 1181730.3.1400_6.peg or 1181730.3.1401_7.peg or 1181730.3.580_7.peg or 1181730.3.581_6.peg or 1181730.3.677_6.peg or 1181730.3.678_7.peg

15. (S)-2-Aceto-2-hydroxybutanoate isomerase, EC 1.1.1.86, 5.4.99.3
   (S)-2-Aceto-2-hydroxybutanoate <-> (R)-3-Hydroxy-3-methyl-2-oxopentanoate  (cytosol)
   Genes: (WP_000024951.1 or A13E_RS19930) or (A13E_RS19930 or WP_000024951.1)

16. (R)-2,3-Dihydroxy-3-methylpentanoate:NADP+ oxidoreductase, EC 1.1.1.86
   (R)-2,3-Dihydroxy-3-methylpentanoate + Nicotinamide adenine dinucleotide phosphate <-> (R)-3-Hydroxy-3-methyl-2-oxopentanoate + proton + Nicotinamide adenine dinucleotide phosphate - reduced  (cytosol)
   Genes: (WP_000024951.1 or A13E_RS19930) or (A13E_RS19930 or WP_000024951.1)

17. ketol-acid reductoisomerase (2-Acetolactate), EC 1.1.1.86
   (S)-2-Aceto-2-hydroxybutanoate + proton + Nicotinamide adenine dinucleotide phosphate - reduced <-> (R)-2,3-Dihydroxy-3-methylpentanoate + Nicotinamide adenine dinucleotide phosphate  (cytosol)
   Genes: 1181730.3.683.peg

18. Dihydroxy-acid dehydratase (2,3-dihydroxy-3-methylpentanoate), EC 4.2.1.9
   (R)-2,3-Dihydroxy-3-methylpentanoate -> 3-methyl-2-oxopentanoate + Water  (cytosol)
   Genes: 1181730.3.680.peg

19. pyruvatethiamin diphosphate acetaldehydetransferase, EC 2.2.1.6
   proton + Pyruvate + Thiamine diphosphate -> Carbon dioxide + Hydroxy ethyl Thiamin diphosphate  (cytosol)
   Genes: ((A13E_RS20435 or A13E_RS16465 or A13E_RS19955 or WP_001252744.1) and (A13E_RS16470 or A13E_RS19960 or A13E_RS20430)) or (WP_000003820.1 or A13E_RS16300) or WP_000168432.1

20. 2-Acetolactate pyruvate-lyase (carboxylating), EC 2.2.1.6
   (S)-2-Acetolactate + Thiamine diphosphate <-> Hydroxy ethyl Thiamin diphosphate + Pyruvate  (cytosol)
   Genes: 1181730.3.1400_6.peg or 1181730.3.1401_7.peg or 1181730.3.580_7.peg or 1181730.3.581_6.peg or 1181730.3.677_6.peg or 1181730.3.678_7.peg

21. acetolactate synthase, EC 2.2.1.6
   proton + 2 Pyruvate -> (S)-2-Acetolactate + Carbon dioxide  (cytosol)
   Genes: WP_000168432.1

22. (S)-2-Acetolactate isomerase, EC 5.4.99.3, 1.1.1.86
   (S)-2-Acetolactate <-> 2-Oxo-3-hydroxyisovalerate  (cytosol)
   Genes: 1181730.3.683.peg

23. ketol-acid reductoisomerase (2,3-dihydroxy-3-methylbutanoate), EC 1.1.1.86
   (R)-2,3-Dihydroxy-3-methylbutanoate + Nicotinamide adenine dinucleotide phosphate <-> 2-Oxo-3-hydroxyisovalerate + proton + Nicotinamide adenine dinucleotide phosphate - reduced  (cytosol)
   Genes: 1181730.3.683.peg

24. ketol-acid reductoisomerase (2,3-dihydroxy-3-methylbutanoate), EC 1.1.1.86
   (R)-2,3-Dihydroxy-3-methylbutanoate + Nicotinamide adenine dinucleotide phosphate <-> (S)-2-Acetolactate + proton + Nicotinamide adenine dinucleotide phosphate - reduced  (cytosol)
   Genes: 1181730.3.683.peg

25. Lipoamide synthase, EC 1.2.4.1
   S-Acetyldihydrolipoamide + Thiamine diphosphate -> Hydroxy ethyl Thiamin diphosphate + lipoamide  (cytosol)
   Genes: A13E_RS16300 or WP_000003820.1

26. 3-isopropylmalate dehydrogenase (EC 1.1.1.85)
   3-Carboxy-2-hydroxy-4-methylpentanoate + Nicotinamide adenine dinucleotide <-> 3-Carboxy-4-methyl-2-oxopentanoate + proton + Nicotinamide adenine dinucleotide - reduced  (cytosol)
   Genes: 1181730.3.1394.peg

27. 2-Oxo-4-methyl-3-carboxypentanoate decarboxylation, EC 1.1.1.85
   3-Carboxy-4-methyl-2-oxopentanoate + proton -> 4-methyl-2-oxopentanoate + Carbon dioxide  (cytosol)

28. 3-isopropylmalate dehydratase, EC 4.2.1.33
   3-Carboxy-2-hydroxy-4-methylpentanoate <-> 2-Isopropylmaleate + Water  (cytosol)
   Genes: 1181730.3.1392_16.peg or 1181730.3.1393_15.peg

29. 2-isopropylmalate hydratase, EC 4.2.1.33
   2-Isopropylmaleate + Water <-> 3-Carboxy-3-hydroxy-4-methylpentanoate  (cytosol)
   Genes: 1181730.3.1392_16.peg or 1181730.3.1393_15.peg

30. 2-Methylacetyl-CoA thiolase, EC 2.3.1.16
   2-methylacetoacetyl-CoA(4-) + Coenzyme A -> Acetyl-CoA + Propanoyl-CoA  (cytosol)
   Genes: A13E_RS04980 or A13E_RS19585 or WP_000438743.1 or WP_000531954.1

31. Methylmalonyl Coenzyme A Decarboxylase, EC 4.1.1.9
   proton + (S)-methylmalonyl-CoA(5-) -> Carbon dioxide + Propanoyl-CoA  (cytosol)
   Genes: A13E_RS02115 or WP_000122080.1

32. (2R,3S)-2-methylmalyl-CoA hydro-lyase (2-methylfumaryl-CoA-forming)
   L-erythro-3-Methylmalyl-CoA <-> Water + proton + Mesaconyl-CoA  (cytosol)
   Genes: A13E_RS04985 or A13E_RS19580